One subsystem of C2M11 (sirno/niche_expansion_data), a genome-scale metabolic model of an organism or community that the file does not name: 10 reactions and 17 genes.
The model file names no subsystems; reactions are grouped by the subsystem or pathway that their identifiers have in BiGG, VMH, KEGG or MetaCyc, so a group may be only a fragment of its pathway.

1. Fumarase, EC 4.2.1.2
   Fumarate + H2O ⇌ L-Malate  (cytosol)
   Genes: SEED_fig_6666666_304725_peg_2040 or SEED_fig_6666666_304725_peg_3106

2. Malate dehydrogenase, EC 1.1.1.37
   L-Malate + Nicotinamide adenine dinucleotide ⇌ H+ + Nicotinamide adenine dinucleotide - reduced + Oxaloacetate  (cytosol)
   Genes: SEED_fig_6666666_304725_peg_627

3. Citrate synthase, EC 2.3.3.3
   Acetyl-CoA + H2O + Oxaloacetate → Citrate + Coenzyme A + H+  (cytosol)
   Genes: SEED_fig_6666666_304725_peg_2195

4. Aconitase, EC 4.2.1.3
   Citrate ⇌ Isocitrate  (cytosol)
   Genes: SEED_fig_6666666_304725_peg_2912 or SEED_fig_6666666_304725_peg_877

5. Aconitase (half-reaction B, Isocitrate hydro-lyase), EC 4.2.1.3
   Cis-Aconitate + H2O ⇌ Isocitrate  (cytosol)
   Genes: SEED_fig_6666666_304725_peg_2912 or SEED_fig_6666666_304725_peg_877

6. Isocitrate dehydrogenase (NADP), EC 1.1.1.42
   Isocitrate + Nicotinamide adenine dinucleotide phosphate ⇌ 2-Oxoglutarate + CO2 + Nicotinamide adenine dinucleotide phosphate - reduced  (cytosol)
   Genes: SEED_fig_6666666_304725_peg_3322 or SEED_fig_6666666_304725_peg_3454

7. 2-Oxogluterate dehydrogenase, EC 2.3.1.61
   2-Oxoglutarate + Coenzyme A + Nicotinamide adenine dinucleotide → CO2 + Nicotinamide adenine dinucleotide - reduced + Succinyl-CoA  (cytosol)
   Genes: (SEED_fig_6666666_304725_peg_2200 and SEED_fig_6666666_304725_peg_882) or (SEED_fig_6666666_304725_peg_2200 and SEED_fig_6666666_304725_peg_2201 and SEED_fig_6666666_304725_peg_882)

8. Succinyl-CoA synthetase (ADP-forming), EC 6.2.1.5
   ATP + Coenzyme A + Succinate ⇌ ADP + Phosphate + Succinyl-CoA  (cytosol)
   Genes: SEED_fig_6666666_304725_peg_2202 and SEED_fig_6666666_304725_peg_2203

9. Aconitase (half-reaction A, Citrate hydro-lyase), EC 4.2.1.3
   Citrate ⇌ Cis-Aconitate + H2O  (cytosol)
   Genes: SEED_fig_6666666_304725_peg_2912 or SEED_fig_6666666_304725_peg_877

10. Succinate dehydrogenase, EC 1.3.5.1
   Flavin adenine dinucleotide reduced + Fumarate → Flavin adenine dinucleotide oxidized + Succinate  (cytosol)
   Genes: SEED_fig_6666666_304725_peg_2196 or (SEED_fig_6666666_304725_peg_2196 and SEED_fig_6666666_304725_peg_2197 and SEED_fig_6666666_304725_peg_2198 and SEED_fig_6666666_304725_peg_2199)

Genes: SEED_fig_6666666_304725_peg_2912, SEED_fig_6666666_304725_peg_877, SEED_fig_6666666_304725_peg_2200, SEED_fig_6666666_304725_peg_882, SEED_fig_6666666_304725_peg_2201, SEED_fig_6666666_304725_peg_2195, SEED_fig_6666666_304725_peg_2040, SEED_fig_6666666_304725_peg_3106, SEED_fig_6666666_304725_peg_3322, SEED_fig_6666666_304725_peg_3454, SEED_fig_6666666_304725_peg_627, SEED_fig_6666666_304725_peg_2196, SEED_fig_6666666_304725_peg_2197, SEED_fig_6666666_304725_peg_2198, SEED_fig_6666666_304725_peg_2199, SEED_fig_6666666_304725_peg_2202, SEED_fig_6666666_304725_peg_2203

Subsystem: Citric Acid Cycle